Fatty acid degradation in Bifidobacterium bifidum BGN4
Subsystem of Path2Models BMID000000142251, a genome-scale metabolic model of Bifidobacterium bifidum BGN4. It holds 2 reactions and 6 genes.
The model assigns no subsystems; reactions are grouped by the KEGG pathway of their KEGG reaction, so a group may be only a fragment of its pathway. Arrows are two-way because the pipeline did not curate directions.

1. primary_alcohol:NAD+ oxidoreductase (MNXR5765_i), EC 1.1.1.1, 1.1.1.71
   H(+) + NADH(2-) + aldehyde ⇌ NAD(+) + a primary alcohol  (intracellular)
   Genes: BBB_1544

2. Palmitate:CoA ligase (AMP-forming) (MNXR2003_i), EC 6.2.1.12, 6.2.1.3
   diphosphate(3-) + AMP + palmitoyl-CoA ⇌ palmitate + CoA + ATP  (intracellular)
   Genes: BBB_0280 or BBB_0353 or BBB_0830 or BBB_0999 or BBB_1004